One subsystem of Xylella_fastidiosa_9a5c_SEED_model (yw595/SEED), a genome-scale metabolic model of Xylella fastidiosa 9a5c: 9 reactions and 10 genes.

- L-Glutamine + Chorismate -> Pyruvate + L-Glutamate + H+ + Anthranilate in the cytosol. Chorismate pyruvate-lyase (amino-accepting) (EC 4.1.3.27), encoded by (peg.1907 and peg.1908) or (peg.210 and peg.211).
- Anthranilate + PRPP -> PPi + N-5-phosphoribosyl-anthranilate in the cytosol. N-(5-Phospho-D-ribosyl)anthranilate:pyrophosphate (EC 2.4.2.18), encoded by peg.212.
- N-5-phosphoribosyl-anthranilate <-> 1-(2-carboxyphenylamino)-1-deoxyribulose 5-phosphate in the cytosol. N-(5-Phospho-beta-D-ribosyl)anthranilate ketol-isomerase (EC 5.3.1.24), encoded by peg.1370.
- H+ + 1-(2-carboxyphenylamino)-1-deoxyribulose 5-phosphate -> H2O + CO2 + Indoleglycerol phosphate in the cytosol. 1-(2-Carboxyphenylamino)-1-deoxy-D-ribulose-5-phosphate (EC 4.1.1.48), encoded by peg.213.
- L-Serine + Indoleglycerol phosphate <-> H2O + L-Tryptophan + Glyceraldehyde3-phosphate in the cytosol. L-Serine hydro-lyase (adding indoleglycerol-phosphate) (EC 4.2.1.20), encoded by peg.1371 and peg.1372.
- L-Serine + indol <-> H2O + L-Tryptophan in the cytosol. L-Serine hydro-lyase (adding indoleglycerol-phosphate) (EC 4.2.1.122, 4.2.1.20), encoded by peg.1371 and peg.1372.
- Indoleglycerol phosphate <-> Glyceraldehyde3-phosphate + indol in the cytosol. (1S,2R)-1-C-(indol-3-yl)glycerol 3-phosphate (EC 4.2.1.20), encoded by peg.1371 and peg.1372.
- phosphoribosylformiminoaicar-phosphate <-> phosphoribulosylformimino-AICAR-phosphate in the cytosol. N-(5'-Phospho-D-ribosylformimino)-5-amino-1- (EC 5.3.1.16), encoded by peg.2201.
- NH3 + Chorismate -> H2O + Pyruvate + H+ + Anthranilate in the cytosol. Chorismate pyruvate-lyase (amino-accepting) (EC 4.1.3.27), encoded by (peg.1907 and peg.1908) or (peg.210 and peg.211).

Genes: peg.213, peg.1371, peg.1372, peg.1907, peg.1908, peg.210, peg.211, peg.2201, peg.212, peg.1370

Subsystem: Tryptophan synthesis